# Fatty acid metabolism - Fervidobacterium nodosum
KEGG pathway fno01212
Organism: Fervidobacterium nodosum (Prokaryotes > Bacteria > Thermotogota > Fervidobacterium)
The steps and any description are KEGG's general ones. This genome's genes are matched to them by orthology.
Class: Pathway map

Fatty acid biosynthesis, elongation (module M00083, complete in this genome)
Step 1: Acetyl-[acyl-carrier protein] + Malonyl-[acyl-carrier protein] => Acetoacetyl-[acp]. Acetyl-[acyl-carrier protein] + Malonyl-[acyl-carrier protein] <=> Acetoacetyl-[acp] + CO2 + Acyl-carrier protein (R04355, EC 2.3.1.179). Catalysed by 3-oxoacyl-[acyl-carrier-protein] synthase II: Fnod_0614.
Step 2: Acetoacetyl-[acp] => (3R)-3-Hydroxybutanoyl-[acyl-carrier protein]. (3R)-3-Hydroxybutanoyl-[acyl-carrier protein] + NADP+ <=> Acetoacetyl-[acp] + NADPH + H+ (R04533, EC 1.1.1.100). Catalysed by 3-oxoacyl-[acyl-carrier protein] reductase: Fnod_0313, Fnod_0609.
Step 3: (3R)-3-Hydroxybutanoyl-[acyl-carrier protein] => But-2-enoyl-[acyl-carrier protein]. (3R)-3-Hydroxybutanoyl-[acyl-carrier protein] <=> But-2-enoyl-[acyl-carrier protein] + H2O (R04428, EC 4.2.1.59). Catalysed by 3-hydroxyacyl-[acyl-carrier-protein] dehydratase: Fnod_0613.
Step 4: But-2-enoyl-[acyl-carrier protein] => Butyryl-[acp]. Butyryl-[acp] + NAD+ <=> But-2-enoyl-[acyl-carrier protein] + NADH + H+ (R04429, EC 1.3.1.9). Catalysed by enoyl-[acyl-carrier protein] reductase II: Fnod_0612.
Step 5: Butyryl-[acp] + Malonyl-[acyl-carrier protein] => 3-Oxohexanoyl-[acp]. Butyryl-[acp] + Malonyl-[acyl-carrier protein] <=> 3-Oxohexanoyl-[acp] + CO2 + Acyl-carrier protein (R04952, EC 2.3.1.179). Catalysed by 3-oxoacyl-[acyl-carrier-protein] synthase II: Fnod_0614.
Step 6: 3-Oxohexanoyl-[acp] => (3R)-3-Hydroxyhexanoyl-[acyl-carrier protein]. (3R)-3-Hydroxyhexanoyl-[acyl-carrier protein] + NADP+ <=> 3-Oxohexanoyl-[acp] + NADPH + H+ (R04953, EC 1.1.1.100). Catalysed by 3-oxoacyl-[acyl-carrier protein] reductase: Fnod_0313, Fnod_0609.
Step 7: (3R)-3-Hydroxyhexanoyl-[acyl-carrier protein] => trans-Hex-2-enoyl-[acp]. (3R)-3-Hydroxyhexanoyl-[acyl-carrier protein] <=> trans-Hex-2-enoyl-[acp] + H2O (R04954, EC 4.2.1.59). Catalysed by 3-hydroxyacyl-[acyl-carrier-protein] dehydratase: Fnod_0613.
Step 8: trans-Hex-2-enoyl-[acp] => Hexanoyl-[acp]. Hexanoyl-[acp] + NAD+ <=> trans-Hex-2-enoyl-[acp] + NADH + H+ (R04955, EC 1.3.1.9). Catalysed by enoyl-[acyl-carrier protein] reductase II: Fnod_0612.
Step 9: Hexanoyl-[acp] + Malonyl-[acyl-carrier protein] => 3-Oxooctanoyl-[acp]. Hexanoyl-[acp] + Malonyl-[acyl-carrier protein] <=> 3-Oxooctanoyl-[acp] + CO2 + Acyl-carrier protein (R04957, EC 2.3.1.179). Catalysed by 3-oxoacyl-[acyl-carrier-protein] synthase II: Fnod_0614.
Step 10: 3-Oxooctanoyl-[acp] => (3R)-3-Hydroxyoctanoyl-[acyl-carrier protein]. (3R)-3-Hydroxyoctanoyl-[acyl-carrier protein] + NADP+ <=> 3-Oxooctanoyl-[acp] + NADPH + H+ (R04536, EC 1.1.1.100). Catalysed by 3-oxoacyl-[acyl-carrier protein] reductase: Fnod_0313, Fnod_0609.
Step 11: (3R)-3-Hydroxyoctanoyl-[acyl-carrier protein] => trans-Oct-2-enoyl-[acp]. (3R)-3-Hydroxyoctanoyl-[acyl-carrier protein] <=> trans-Oct-2-enoyl-[acp] + H2O (R04537, EC 4.2.1.59). Catalysed by 3-hydroxyacyl-[acyl-carrier-protein] dehydratase: Fnod_0613.
Step 12: trans-Oct-2-enoyl-[acp] => Octanoyl-[acp]. Octanoyl-[acp] + NAD+ <=> trans-Oct-2-enoyl-[acp] + NADH + H+ (R04958, EC 1.3.1.9). Catalysed by enoyl-[acyl-carrier protein] reductase II: Fnod_0612.
Step 13: Octanoyl-[acp] + Malonyl-[acyl-carrier protein] => 3-Oxodecanoyl-[acp]. Octanoyl-[acp] + Malonyl-[acyl-carrier protein] <=> 3-Oxodecanoyl-[acp] + CO2 + Acyl-carrier protein (R04960, EC 2.3.1.179). Catalysed by 3-oxoacyl-[acyl-carrier-protein] synthase II: Fnod_0614.
Step 14: 3-Oxodecanoyl-[acp] => (3R)-3-Hydroxydecanoyl-[acyl-carrier protein]. (3R)-3-Hydroxydecanoyl-[acyl-carrier protein] + NADP+ <=> 3-Oxodecanoyl-[acp] + NADPH (R04534, EC 1.1.1.100). Catalysed by 3-oxoacyl-[acyl-carrier protein] reductase: Fnod_0313, Fnod_0609.
Step 15: (3R)-3-Hydroxydecanoyl-[acyl-carrier protein] => trans-Dec-2-enoyl-[acp]. (3R)-3-Hydroxydecanoyl-[acyl-carrier protein] <=> trans-Dec-2-enoyl-[acp] + H2O (R04535, EC 4.2.1.59). Catalysed by 3-hydroxyacyl-[acyl-carrier-protein] dehydratase: Fnod_0613.
Step 16: trans-Dec-2-enoyl-[acp] => Decanoyl-[acp]. Decanoyl-[acp] + NAD+ <=> trans-Dec-2-enoyl-[acp] + NADH + H+ (R04961, EC 1.3.1.9). Catalysed by enoyl-[acyl-carrier protein] reductase II: Fnod_0612.
Step 17: Decanoyl-[acp] + Malonyl-[acyl-carrier protein] => 3-Oxododecanoyl-[acp]. Decanoyl-[acp] + Malonyl-[acyl-carrier protein] <=> 3-Oxododecanoyl-[acp] + CO2 + Acyl-carrier protein (R04963, EC 2.3.1.179). Catalysed by 3-oxoacyl-[acyl-carrier-protein] synthase II: Fnod_0614.
Step 18: 3-Oxododecanoyl-[acp] => (3R)-3-Hydroxydodecanoyl-[acyl-carrier protein]. (3R)-3-Hydroxydodecanoyl-[acyl-carrier protein] + NADP+ <=> 3-Oxododecanoyl-[acp] + NADPH + H+ (R04964, EC 1.1.1.100). Catalysed by 3-oxoacyl-[acyl-carrier protein] reductase: Fnod_0313, Fnod_0609.
Step 19: (3R)-3-Hydroxydodecanoyl-[acyl-carrier protein] => trans-Dodec-2-enoyl-[acp]. (3R)-3-Hydroxydodecanoyl-[acyl-carrier protein] <=> trans-Dodec-2-enoyl-[acp] + H2O (R04965, EC 4.2.1.59). Catalysed by 3-hydroxyacyl-[acyl-carrier-protein] dehydratase: Fnod_0613.
Step 20: trans-Dodec-2-enoyl-[acp] => Dodecanoyl-[acyl-carrier protein]. Dodecanoyl-[acyl-carrier protein] + NAD+ <=> trans-Dodec-2-enoyl-[acp] + NADH + H+ (R04724, EC 1.3.1.9). Catalysed by enoyl-[acyl-carrier protein] reductase II: Fnod_0612.
Step 21: Dodecanoyl-[acyl-carrier protein] + Malonyl-[acyl-carrier protein] => 3-Oxotetradecanoyl-[acp]. Dodecanoyl-[acyl-carrier protein] + Malonyl-[acyl-carrier protein] <=> 3-Oxotetradecanoyl-[acp] + CO2 + Acyl-carrier protein (R04726, EC 2.3.1.179). Catalysed by 3-oxoacyl-[acyl-carrier-protein] synthase II: Fnod_0614.
Step 22: 3-Oxotetradecanoyl-[acp] => (3R)-3-Hydroxytetradecanoyl-[acyl-carrier protein]. (3R)-3-Hydroxytetradecanoyl-[acyl-carrier protein] + NADP+ <=> 3-Oxotetradecanoyl-[acp] + NADPH + H+ (R04566, EC 1.1.1.100). Catalysed by 3-oxoacyl-[acyl-carrier protein] reductase: Fnod_0313, Fnod_0609.
Step 23: (3R)-3-Hydroxytetradecanoyl-[acyl-carrier protein] => trans-Tetradec-2-enoyl-[acp]. (3R)-3-Hydroxytetradecanoyl-[acyl-carrier protein] <=> trans-Tetradec-2-enoyl-[acp] + H2O (R04568, EC 4.2.1.59). Catalysed by 3-hydroxyacyl-[acyl-carrier-protein] dehydratase: Fnod_0613.
Step 24: trans-Tetradec-2-enoyl-[acp] => Tetradecanoyl-[acp]. Tetradecanoyl-[acp] + NAD+ <=> trans-Tetradec-2-enoyl-[acp] + NADH + H+ (R04966, EC 1.3.1.9). Catalysed by enoyl-[acyl-carrier protein] reductase II: Fnod_0612.
Step 25: Tetradecanoyl-[acp] + Malonyl-[acyl-carrier protein] => 3-Oxohexadecanoyl-[acp]. Tetradecanoyl-[acp] + Malonyl-[acyl-carrier protein] <=> 3-Oxohexadecanoyl-[acp] + CO2 + Acyl-carrier protein (R04968, EC 2.3.1.179). Catalysed by 3-oxoacyl-[acyl-carrier-protein] synthase II: Fnod_0614.
Step 26: 3-Oxohexadecanoyl-[acp] => (3R)-3-Hydroxypalmitoyl-[acyl-carrier protein]. (3R)-3-Hydroxypalmitoyl-[acyl-carrier protein] + NADP+ <=> 3-Oxohexadecanoyl-[acp] + NADPH + H+ (R04543, EC 1.1.1.100). Catalysed by 3-oxoacyl-[acyl-carrier protein] reductase: Fnod_0313, Fnod_0609.
Step 27: (3R)-3-Hydroxypalmitoyl-[acyl-carrier protein] => trans-Hexadec-2-enoyl-[acp]. (3R)-3-Hydroxypalmitoyl-[acyl-carrier protein] <=> trans-Hexadec-2-enoyl-[acp] + H2O (R04544, EC 4.2.1.59). Catalysed by 3-hydroxyacyl-[acyl-carrier-protein] dehydratase: Fnod_0613.
Step 28: trans-Hexadec-2-enoyl-[acp] => Hexadecanoyl-[acp]. Hexadecanoyl-[acp] + NAD+ <=> trans-Hexadec-2-enoyl-[acp] + NADH + H+ (R04969, EC 1.3.1.9). Catalysed by enoyl-[acyl-carrier protein] reductase II: Fnod_0612.

Fatty acid biosynthesis, initiation (module M00082, partly present)
Step 1: Acetyl-CoA => Malonyl-CoA. Reaction R00742. No gene is listed for this step.
Step 2: Malonyl-CoA => Malonyl-[acyl-carrier protein]. Malonyl-CoA + Acyl-carrier protein <=> CoA + Malonyl-[acyl-carrier protein] (R01626, EC 2.3.1.39). Catalysed by [acyl-carrier-protein] S-malonyltransferase: Fnod_0611.
Step 3: From the substrate of step 1: Acetyl-CoA => Acetyl-[acyl-carrier protein]. Reaction R01624. No gene is listed for this step.
Step 4: Acetyl-[acyl-carrier protein] + Malonyl-[acyl-carrier protein] => Acetoacetyl-[acp]. Reaction R04355 (Fnod_0614), as in step 1 of module M00083.
* Alternative to steps 3-4: Acetyl-CoA + Malonyl-[acyl-carrier protein] => Acetoacetyl-[acp]. Acetyl-CoA + Malonyl-[acyl-carrier protein] <=> Acetoacetyl-[acp] + CoA + CO2 (R10707, EC 2.3.1.180). Catalysed by 3-oxoacyl-[acyl-carrier-protein] synthase III: Fnod_0534.

Further reactions
* Hexanoyl-CoA => trans-Hex-2-enoyl-CoA. Hexanoyl-CoA + FAD <=> trans-Hex-2-enoyl-CoA + FADH2 (R04751, EC 1.3.8.1). Catalysed by butyryl-CoA dehydrogenase: Fnod_0585.
* 3-Oxohexanoyl-CoA <=> Butanoyl-CoA + Acetyl-CoA. Acetyl-CoA + Butanoyl-CoA <=> CoA + 3-Oxohexanoyl-CoA (R01177, EC 2.3.1.9). Catalysed by acetyl-CoA C-acetyltransferase: Fnod_0314.
* Butanoyl-CoA <=> Crotonoyl-CoA. Butanoyl-CoA + FAD <=> FADH2 + Crotonoyl-CoA (R01175, EC 1.3.8.1). Catalysed by butyryl-CoA dehydrogenase: Fnod_0585.
* Acetoacetyl-CoA <=> Acetyl-CoA. 2 Acetyl-CoA <=> CoA + Acetoacetyl-CoA (R00238, EC 2.3.1.9). Catalysed by acetyl-CoA C-acetyltransferase: Fnod_0314.
* Hexadecanoyl-[acp] => 3-Oxostearoyl-[acp]. Hexadecanoyl-[acp] + Malonyl-[acyl-carrier protein] <=> 3-Oxostearoyl-[acp] + Acyl-carrier protein + CO2 (R07762, EC 2.3.1.179). Catalysed by 3-oxoacyl-[acyl-carrier-protein] synthase II: Fnod_0614.
* 3-Oxostearoyl-[acp] => (3R)-3-Hydroxyoctadecanoyl-[acyl-carrier protein]. 3-Oxostearoyl-[acp] + NADPH + H+ <=> (3R)-3-Hydroxyoctadecanoyl-[acyl-carrier protein] + NADP+ (R07763, EC 1.1.1.100). Catalysed by 3-oxoacyl-[acyl-carrier protein] reductase: Fnod_0313, Fnod_0609.
* (3R)-3-Hydroxyoctadecanoyl-[acyl-carrier protein] => (2E)-Octadecenoyl-[acp]. (3R)-3-Hydroxyoctadecanoyl-[acyl-carrier protein] <=> (2E)-Octadecenoyl-[acp] + H2O (R07764, EC 2.3.1.-, 4.2.1.-). Catalysed by 3-hydroxyacyl-[acyl-carrier-protein] dehydratase: Fnod_0613.
* (2E)-Octadecenoyl-[acp] => Octadecanoyl-[acyl-carrier protein]. (2E)-Octadecenoyl-[acp] + NADH + H+ <=> Octadecanoyl-[acyl-carrier protein] + NAD+ (R07765, EC 1.3.1.9). Catalysed by enoyl-[acyl-carrier protein] reductase II: Fnod_0612.

Modules complete in this genome
* Fatty acid biosynthesis, elongation (M00083)
